# Cardiolipin Biosynthesis CL(a-13:0/14:0/i-14:0/i-14:0) (SMP0675486)

Organism: Rattus norvegicus
Category: Metabolite Pathway / Metabolic
Propagated by homology from SMP0230759

## Summary
Cardiolipin (CL) is an important component of the inner mitochondrial membrane where it constitutes about 20% of the total lipid composition. It is essential for the optimal function of numerous enzymes that are involved in mitochondrial energy metabolism (Wikipedia). Cardiolipin biosynthesis occurs mainly in the mitochondria, but there also exists an alternative synthesis route for CDP-diacylglycerol that takes place in the endoplasmic reticulum. This second route may supplement this pathway. All membrane-localized enzymes are coloured dark green in the image. First, dihydroxyacetone phosphate (or glycerone phosphate) from glycolysis is used by the cytosolic enzyme glycerol-3-phosphate dehydrogenase [NAD(+)] to synthesize sn-glycerol 3-phosphate. Second, the mitochondrial outer membrane enzyme glycerol-3-phosphate acyltransferase esterifies an acyl-group to the sn-1 position of sn-glycerol 3-phosphate to form 1-acyl-sn-glycerol 3-phosphate (lysophosphatidic acid or LPA). Third, the enzyme 1-acyl-sn-glycerol-3-phosphate acyltransferase converts LPA into phosphatidic acid (PA or 1,2-diacyl-sn-glycerol 3-phosphate) by esterifying an acyl-group to the sn-2 position of the glycerol backbone. PA is then transferred to the inner mitochondrial membrane to continue cardiolipin synthesis. Fourth, magnesium-dependent phosphatidate cytidylyltransferase catalyzes the conversion of PA into CDP-diacylglycerol. Fifth, CDP-diacylglycerol--glycerol-3-phosphate 3-phosphatidyltransferase synthesizes phosphatidylglycerophosphate (PGP). Sixth, phosphatidylglycerophosphatase and protein-tyrosine phosphatase dephosphorylates PGP to form phosphatidylglycerol (PG). Last, cardiolipin synthase catalyzes the synthesis of cardiolipin by transferring a phosphatidyl group from a second CDP-diacylglycerol to PG. It requires a divalent metal cation cofactor.

## References
PMID 15057822, PMID 22673903, PMID 15489334, PMID 15632090